Cardiolipin Biosynthesis CL(8:0/12:0/i-12:0/16:0) (SMP0305205)

Organism: Mus musculus
Category: Metabolite Pathway / Metabolic

Summary
Cardiolipin (CL) is an important component of the inner mitochondrial membrane where it constitutes about 20% of the total lipid composition. It is essential for the optimal function of numerous enzymes that are involved in mitochondrial energy metabolism (Wikipedia). Cardiolipin biosynthesis occurs mainly in the mitochondria, but there also exists an alternative synthesis route for CDP-diacylglycerol that takes place in the endoplasmic reticulum. This second route may supplement this pathway. All membrane-localized enzymes are coloured dark green in the image. First, dihydroxyacetone phosphate (or glycerone phosphate) from glycolysis is used by the cytosolic enzyme glycerol-3-phosphate dehydrogenase [NAD(+)] to synthesize sn-glycerol 3-phosphate. Second, the mitochondrial outer membrane enzyme glycerol-3-phosphate acyltransferase esterifies an acyl-group to the sn-1 position of sn-glycerol 3-phosphate to form 1-acyl-sn-glycerol 3-phosphate (lysophosphatidic acid or LPA). Third, the enzyme 1-acyl-sn-glycerol-3-phosphate acyltransferase converts LPA into phosphatidic acid (PA or 1,2-diacyl-sn-glycerol 3-phosphate) by esterifying an acyl-group to the sn-2 position of the glycerol backbone. PA is then transferred to the inner mitochondrial membrane to continue cardiolipin synthesis. Fourth, magnesium-dependent phosphatidate cytidylyltransferase catalyzes the conversion of PA into CDP-diacylglycerol. Fifth, CDP-diacylglycerol--glycerol-3-phosphate 3-phosphatidyltransferase synthesizes phosphatidylglycerophosphate (PGP). Sixth, phosphatidylglycerophosphatase and protein-tyrosine phosphatase dephosphorylates PGP to form phosphatidylglycerol (PG). Last, cardiolipin synthase catalyzes the synthesis of cardiolipin by transferring a phosphatidyl group from a second CDP-diacylglycerol to PG. It requires a divalent metal cation cofactor.

References
PMID 3027100, PMID 3755721, PMID 3015943, PMID 1721057, PMID 16682971, PMID 16141072